Sulfur metabolism in Staphylococcus lugdunensis HKU09-01
Subsystem of AGORA 1.03 Staphylococcus lugdunensis HKU09-01, a genome-scale metabolic model of Staphylococcus lugdunensis HKU09-01. It holds 5 reactions and 8 genes.

1. Adenosine phosphosulfate reductase (Menaquinol)
   Menaquinol 8 + Phosphoadenosine phosphosulfate -> 2 H+ + Menaquinone 8 + adenosine 3,5-bismonophosphate(4-) + Sulfite  (cytosol)
   Genes: 698737.3.peg.347

2. Thiosulfate thiol sulfurtransferase
   2 Reduced glutathione + thiosulfate(2-) <-> Oxidized glutathione + Hydrogen sulfide + Sulfite  (cytosol)
   Genes: g.3016.peg.155 or g.3016.peg.751

3. Sulfate adenyltransferase, EC 2.7.7.4
   ATP + GTP + H2O + sulfate -> 5-adenylyl sulfate(2-) + GDP + phosphate + Diphosphate  (cytosol)
   Genes: 698737.3.peg.353

4. AMP,sulfite:thioredoxin-disulfide oxidoreductase(adenosine-5-phosphosulfate-forming)
   H2O + Phosphoadenosine phosphosulfate + Reduced thioredoxin -> AMP + 2 H+ + phosphate + Sulfite + Oxidized thioredoxin  (cytosol)
   Genes: g.3016.peg.1542 and g.3016.peg.1542

5. Thioredoxin reductase (EC 1.8.1.9)
   H+ + NADPH + Oxidized thioredoxin <-> NADP+ + Reduced thioredoxin  (cytosol)
   Genes: g.3016.peg.1863 or g.3016.peg.2056 or g.3016.peg.581

Genes: 698737.3.peg.347, g.3016.peg.1542, 698737.3.peg.353, g.3016.peg.1863, g.3016.peg.2056, g.3016.peg.581, g.3016.peg.155, g.3016.peg.751